AGORA2 Enterococcus faecium UAA718: Alanine and aspartate metabolism
Organism: Enterococcus faecium UAA718
6 reactions and 8 genes.

1. Alanine Racemase (ALAR), EC 5.1.1.1
   L-alanine <=> D-alanine  (cytosol)
   Genes: 1157456.3.192.peg

2. D-alanine--D-alanine ligase (EC 6.3.2.4) (ALAALA)
   2 D-alanine + ATP => ADP + D-Alanyl-D-alanine + H+ + phosphate  (cytosol)

3. Argininosuccinate Lyase (ARGSL), EC 4.3.2.1
   N(omega)-(L-Arginino)succinate <=> L-arginine + Fumarate  (cytosol)
   Genes: 1157456.3.982_25.peg

4. Asparagine Synthase (Glutamine-Hydrolysing) (ASNS1), EC 6.3.5.4
   L-aspartate + ATP + L-glutamine + H2O => AMP + L-asparagine + L-glutamate + H+ + Diphosphate  (cytosol)
   Genes: 1157456.3.1204_11.peg

5. L-Asparagine Amidohydrolase / Cyanoamino Acid Metabolism / Nitrogen Metabolism Ec:3.5.1.1 Ec:3.5.1.38 (r0127)
   L-asparagine + H2O => L-aspartate + Ammonium  (cytosol)
   Genes: 1157456.3.2167_15.peg

6. Aspartate Transaminase (ASPTA), EC 2.6.1.1
   2-Oxoglutarate + L-aspartate <=> L-glutamate + Oxaloacetate  (cytosol)
   Genes: 1157456.3.1481.peg or 1157456.3.2216.peg or 1157456.3.2364.peg or 1157456.3.2546.peg